Selenocompound metabolism in Escherichia coli O111:H- (strain 11128 / EHEC)
Subsystem of Path2Models BMID000000141459, a genome-scale metabolic model of Escherichia coli O111:H- (strain 11128 / EHEC). It holds 14 reactions and 26 genes.
The model assigns no subsystems; reactions are grouped by the KEGG pathway of their KEGG reaction, so a group may be only a fragment of its pathway. Arrows are two-way because the pipeline did not curate directions.

reaction | equation | compartment | EC | gene rule | PMID
Hydrogen selenide:NADP+ oxidoreductase | 2 H(+) + 3 H2O + 3 NADP(+) + hydrogen selenide <-> 5 H(+) + selenous acid + 3 NADPH | intracellular | 1.8.1.2, 1.8.1.9 | ECO111_0956 | -
selenite:reduced acceptor oxidoreductase | selenic acid + AH2 <-> selenous acid + H2O + an oxidized electron acceptor | intracellular | 1.97.1.9 | ECO111_2056 or ECO111_3616 or ECO111_3618 or ECO111_3619 | -
R09367 | H(+) + selenous acid + 4 glutathione <-> glutathione disulfide(2-) + 3 H2O + selenodiglutathione(2-) | intracellular | - | - | -
L-selenocysteine selenide-lyase (L-alanine-forming) | H(+) + L-alanine zwitterion + an oxidized electron acceptor + hydrogen selenide <-> AH2 + L-selenocysteine zwitterion | intracellular | 4.4.1.16 | ECO111_2149 or MetaCyc_GJCW_2210_MONOMER | -
O-phosphorylhomoserine:selenocysteine Se-(3-amino-3-carboxypropyl)transferase | H(+) + O-phosphonato-L-homoserine(2-) + L-selenocysteine zwitterion <-> H(+) + L-selenocystathionine + phosphate | intracellular | 2.5.1.-, 2.5.1.48 | ECO111_4765 | -
O4-succinyl-L-homoserine:L-selenocysteine Se-(3-amino-3-carboxypropyl)transferase | H(+) + L-selenocystathionine + succinate(2-) <-> L-selenocysteine zwitterion + O-succinyl-L-homoserinate(1-) | intracellular | 2.5.1.48 | ECO111_4765 | -
Selenocystathionine L-homocysteine-lyase (deaminating) | 2 H(+) + NH4(+) + pyruvate + selenohomocysteine <-> 2 H(+) + L-selenocystathionine + H2O | intracellular | 4.4.1.8 | ECO111_2091 or ECO111_3541 or ECO111_3835 or MetaCyc_GJCW_3665_MONOMER or MetaCyc_GJCW_3968_MONOMER | -
ATP:selenide, water phosphotransferase | H2O + ATP + hydrogen selenide <-> H(+) + selenophosphate + AMP + phosphate | intracellular | 2.7.9.3 | ECO111_2275 or MetaCyc_GJCW_2338_MONOMER | -
selenophosphate:L-seryl-tRNASec selenium transferase | H(+) + phosphate + L-selenocysteinyl-tRNA(Sec) <-> selenophosphate + L-seryl-tRNA(Sec) | intracellular | 2.9.1.1 | ECO111_3678 or ECO111_4411 or MetaCyc_GJCW_4565_MONOMER | -
ATP:selenate adenylyltransferase | 2 H(+) + selenic acid + ATP <-> 2 H(+) + diphosphate(3-) + adenosine 5'-phosphoselenate | intracellular | 2.7.7.4 | ECO111_3475 or ECO111_3476 or MetaCyc_GJCW_3594_MONOMER or MetaCyc_GJCW_3595_MONOMER | -
Selenomethionine:tRNAMet ligase (AMP-forming) | diphosphate(3-) + AMP + Sem-tRNA(Met) <-> L-selenomethionine + ATP + tRNA(Met) | intracellular | 6.1.1.10 | ECO111_2830 | -
5-methyltetrahydropteroyltri-L-glutamate:L-selenohomocysteine Se-methyltransferase | 5 H(+) + L-selenomethionine + tetrahydropteroyltri-L-glutamate(4-) <-> 5 H(+) + selenohomocysteine + 5-methyltetrahydropteroyltri-L-glutamate(4-) | intracellular | 2.1.1.13, 2.1.1.14 | ECO111_4657 or ECO111_4831 or MetaCyc_GJCW_4824_MONOMER | -
Se-methyl-L-selenocysteine methaneselenol-lyase (deaminating; pyruvate-forming) | H2O + Se-methyl-L-selenocysteine zwitterion <-> NH4(+) + pyruvate + methylselenol | intracellular | 4.4.1.16 | ECO111_2149 | -
methaneselenol:NADP+ oxidoreductase | 2 H2O + 2 NADP(+) + methylselenol <-> 2 H(+) + Methylselenic acid + 2 NADPH | intracellular | 1.8.1.9 | ECO111_0956 | -

Genes: ECO111_0956, ECO111_2275, MetaCyc_GJCW_2338_MONOMER, ECO111_2830, ECO111_2056, ECO111_3616, ECO111_3618, ECO111_3619, ECO111_4765, ECO111_2149, MetaCyc_GJCW_2210_MONOMER, ECO111_3475, ECO111_3476, MetaCyc_GJCW_3594_MONOMER, MetaCyc_GJCW_3595_MONOMER, ECO111_3678, ECO111_4411, MetaCyc_GJCW_4565_MONOMER, ECO111_2091, ECO111_3541, ECO111_3835, MetaCyc_GJCW_3665_MONOMER, MetaCyc_GJCW_3968_MONOMER, ECO111_4657, ECO111_4831, MetaCyc_GJCW_4824_MONOMER